# Naphthalene degradation - Listeria monocytogenes Finland 1998
KEGG pathway lms00626
Organism: Listeria monocytogenes Finland 1998 (Prokaryotes > Bacteria > Bacilli > Listeria)
Genes are placed on KEGG's reference pathway by orthology. The organism may not use every step.
Class: Metabolism > Xenobiotics biodegradation and metabolism

Reactions
* 1-Hydroxymethylnaphthalene => 1-Naphthaldehyde. 1-Hydroxymethylnaphthalene + NAD+ <=> 1-Naphthaldehyde + NADH + H+ (R06917, EC 1.1.1.1). Catalysed by acetaldehyde dehydrogenase / alcohol dehydrogenase: LMLG_1155.
* (2-Naphthyl)methanol => 2-Naphthaldehyde. (2-Naphthyl)methanol + NAD+ <=> 2-Naphthaldehyde + NADH + H+ (R06927, EC 1.1.1.1). Catalysed by acetaldehyde dehydrogenase / alcohol dehydrogenase: LMLG_1155.

Compounds on the reference map, across all species
Catechol; Succinyl-CoA; 2,5-Dihydroxybenzoate; Salicylate; Naphthalene; (2-Naphthyl)methanol; 2,3-Dihydroxytoluene; Naphthalene-1,2-diol; 1-Hydroxy-2-naphthoate; cis-1,2-Dihydronaphthalene-1,2-diol; Salicylaldehyde; trans-o-Hydroxybenzylidenepyruvate; 2-Hydroxychromene-2-carboxylate; 4-Methylcatechol; 1-Methylnaphthalene; cis-1,2-Dihydroxy-1,2-dihydro-8-methylnaphthalene; 1,2-Dihydroxy-8-methylnaphthalene; 2-Hydroxy-8-methylchromene-2-carboxylate; 2-Hydroxy-3-methylbenzalpyruvate; 3-Methylsalicylaldehyde; 3-Methylsalicylate; 1-Hydroxymethylnaphthalene; 1-Naphthaldehyde; 1-Naphthoic acid; cis-1,2-Dihydroxy-1,2-dihydro-8-carboxynaphthalene; 1,2-Dihydroxy-8-carboxynaphthalene; 2-Carboxy-2-hydroxy-8-carboxychromene; 2-Hydroxy-3-carboxybenzalpyruvate; 3-Formylsalicylic acid; 2-Hydroxyisophthalic acid; 2-Methylnaphthalene; 2-Naphthaldehyde; 4-Formylsalicylic acid; 2-Naphthoic acid; cis-1,2-Dihydroxy-1,2-dihydro-7-methylnaphthalene; 4-Methylsalicylate; cis-1,2-Dihydroxy-1,2-dihydro-7-hydroxymethylnaphthalene; 1,2-Dihydroxy-7-hydroxymethylnaphthalene; 2-Hydroxy-7-hydroxymethylchromene-2-carboxylate; 2-Hydroxy-4-hydroxymethylbenzalpyruvate; 4-Hydroxymethylsalicylaldehyde; 4-Hydroxymethylsalicylate; 4-Hydroxymethylcatechol; 5,6,7,8-Tetrahydro-2-naphthoic acid; cis-2-Carboxycyclohexyl-acetic acid; Decahydro-2-naphthoic acid; Tetralin; 2-Naphtylmethylsuccinic acid; Naphthyl-2-methyl-succinyl-CoA; Naphthyl-2-methylene-succinyl-CoA; Naphthyl-2-hydroxymethyl-succinyl CoA; Naphthyl-2-oxomethyl-succinyl-CoA; 2-Naphthoyl-CoA; 1,6-Naphthalenedisulfonic acid; 2,6-Naphthalenedisulfonic acid; 1,2-Dihydroxynaphthalene-6-sulfonate; (Z)-4-(2-Hydroxy-5-sulfonatophenyl)-2-oxo-3-butenoate; 5-Sulfosalicylate; 1-Naphthalenesulfonic acid; 2-Naphthalenesulfonic acid

Related pathways
* Tyrosine metabolism; Benzoate degradation; Xylene degradation
